Cardiolipin Biosynthesis CL(18:4(6Z,9Z,12Z,15Z)/20:5(5Z,8Z,11Z,14Z,17Z)/16:1(9Z)/18:0) (SMP0220275)

Organism: Homo sapiens
Category: Metabolic

Description
Cardiolipin (CL) is an important component of the inner mitochondrial membrane where it constitutes about 20% of the total lipid composition. It is essential for the optimal function of numerous enzymes that are involved in mitochondrial energy metabolism (Wikipedia). Cardiolipin biosynthesis occurs mainly in the mitochondria, but there also exists an alternative synthesis route for CDP-diacylglycerol that takes place in the endoplasmic reticulum. This second route may supplement this pathway. All membrane-localized enzymes are coloured dark green in the image. First, dihydroxyacetone phosphate (or glycerone phosphate) from glycolysis is used by the cytosolic enzyme glycerol-3-phosphate dehydrogenase [NAD(+)] to synthesize sn-glycerol 3-phosphate. Second, the mitochondrial outer membrane enzyme glycerol-3-phosphate acyltransferase esterifies an acyl-group to the sn-1 position of sn-glycerol 3-phosphate to form 1-acyl-sn-glycerol 3-phosphate (lysophosphatidic acid or LPA). Third, the enzyme 1-acyl-sn-glycerol-3-phosphate acyltransferase converts LPA into phosphatidic acid (PA or 1,2-diacyl-sn-glycerol 3-phosphate) by esterifying an acyl-group to the sn-2 position of the glycerol backbone. PA is then transferred to the inner mitochondrial membrane to continue cardiolipin synthesis. Fourth, magnesium-dependent phosphatidate cytidylyltransferase catalyzes the conversion of PA into CDP-diacylglycerol. Fifth, CDP-diacylglycerol--glycerol-3-phosphate 3-phosphatidyltransferase synthesizes phosphatidylglycerophosphate (PGP). Sixth, phosphatidylglycerophosphatase and protein-tyrosine phosphatase dephosphorylates PGP to form phosphatidylglycerol (PG). Last, cardiolipin synthase catalyzes the synthesis of cardiolipin by transferring a phosphatidyl group from a second CDP-diacylglycerol to PG. It requires a divalent metal cation cofactor.

Reactions among these elements
1. Dihydroxyacetone phosphate + NADH => Glycerol 3-phosphate + NAD; enzyme: Glycerol-3-phosphate dehydrogenase [NAD(+)], cytoplasmic (GPD1)
2. Stearidonoyl-CoA + Glycerol 3-phosphate => Coenzyme A + LysoPA(18:4(6Z,9Z,12Z,15Z)/0:0); enzyme: Glycerol-3-phosphate acyltransferase (GPAM)
3. LysoPA(18:4(6Z,9Z,12Z,15Z)/0:0) + Eicosapentaenoyl-CoA => Coenzyme A + PA(18:4(6Z,9Z,12Z,15Z)/20:5(5Z,8Z,11Z,14Z,17Z)); enzyme: 1-Acyl-sn-glycerol-3-phosphate acyltransferase epsilon

Proteins
Glycerol-3-phosphate dehydrogenase [NAD(+)], cytoplasmic (GPD1, P21695); 1-Acyl-sn-glycerol-3-phosphate acyltransferase epsilon (AGPAT5, Q9NUQ2); Phosphatidate cytidylyltransferase 2 (CDS2, O95674); CDP-diacylglycerol--glycerol-3-phosphate 3-phosphatidyltransferase, mitochondrial (PGS1, Q32NB8); Phosphatidylglycerophosphatase and protein-tyrosine phosphatase 1 (PTPMT1, Q8WUK0); Cardiolipin synthase (CRLS1, Q9UJA2); Glycerol-3-phosphate acyltransferase

Genes in the diagram
GPAM

Metabolites
CDP-DG(16:1(9Z)/18:0); Coenzyme A; Cytidine monophosphate; Cytidine triphosphate; Dihydroxyacetone phosphate; Eicosapentaenoyl-CoA; Glycerol 3-phosphate; Hydrogen Ion; LysoPA(18:4(6Z,9Z,12Z,15Z)/0:0); NAD; NADH; PA(18:4(6Z,9Z,12Z,15Z)/20:5(5Z,8Z,11Z,14Z,17Z)); PG(16:0/16:0); Phosphate; Pyrophosphate; Stearidonoyl-CoA; Water

References
PMID 16678169, PMID 21173190, PMID 22409430, PMID 18238778, PMID 16460752, PMID 24549054, PMID 7772607, PMID 14702039, PMID 17974005